One subsystem of Generated by homology with MetaCyc database (JunGeng/Microbiota-D3), a genome-scale metabolic model of Alistipes sp. HGB5: 4 reactions and 5 genes.

- C-terminal-gamma-(5-phospho-L-glutamyl )-L-glutamate group + NADPH + H+ => C-terminal-gamma-(L-glutamyl 5-semialdehyde)-L-glutamyl group + NADP+ + phosphate in the system. [LysW]-L-glutamate 5-phosphate reductase (EC 1.2.1.38), encoded by WP_009597672.1.
- ATP + L-aspartate + L-citrulline => AMP + L-arginino-succinate + diphosphate + H+ in the system. arginosuccinate synthetase;argininosuccinate synthase (EC 6.3.4.5), encoded by WP_009597660.1.
- L-arginino-succinate <=> L-arginine + fumarate in the system. argininosuccinate lyase;argininosuccinase (EC 4.3.2.1), encoded by WP_009597661.1.
- 2 ATP + L-glutamine + hydrogencarbonate + H2O => 2 ADP + carbamoyl phosphate + L-glutamate + 2 H+ + phosphate in the system. carbamoyl phosphate synthase;carbamoyl-phosphate synthetase;carbamoyl phosphate synthetase;glutamine-dependent carbamoyl-phosphate synthase;carbamoyl-phosphate synthase (glutamine-hydrolysing) (EC 6.3.5.5), encoded by WP_009597371.1 or WP_014775914.1.

Subsystem: L-arginine biosynthesis IV (archaebacteria)